Cardiolipin Biosynthesis CL(13:0/a-17:0/18:2(9Z,11Z)/19:0) (SMP0196762)

Organism: Homo sapiens
Category: Metabolite Pathway / Metabolic

Summary
Cardiolipin (CL) is an important component of the inner mitochondrial membrane where it constitutes about 20% of the total lipid composition. It is essential for the optimal function of numerous enzymes that are involved in mitochondrial energy metabolism (Wikipedia). Cardiolipin biosynthesis occurs mainly in the mitochondria, but there also exists an alternative synthesis route for CDP-diacylglycerol that takes place in the endoplasmic reticulum. This second route may supplement this pathway. All membrane-localized enzymes are coloured dark green in the image. First, dihydroxyacetone phosphate (or glycerone phosphate) from glycolysis is used by the cytosolic enzyme glycerol-3-phosphate dehydrogenase [NAD(+)] to synthesize sn-glycerol 3-phosphate. Second, the mitochondrial outer membrane enzyme glycerol-3-phosphate acyltransferase esterifies an acyl-group to the sn-1 position of sn-glycerol 3-phosphate to form 1-acyl-sn-glycerol 3-phosphate (lysophosphatidic acid or LPA). Third, the enzyme 1-acyl-sn-glycerol-3-phosphate acyltransferase converts LPA into phosphatidic acid (PA or 1,2-diacyl-sn-glycerol 3-phosphate) by esterifying an acyl-group to the sn-2 position of the glycerol backbone. PA is then transferred to the inner mitochondrial membrane to continue cardiolipin synthesis. Fourth, magnesium-dependent phosphatidate cytidylyltransferase catalyzes the conversion of PA into CDP-diacylglycerol. Fifth, CDP-diacylglycerol--glycerol-3-phosphate 3-phosphatidyltransferase synthesizes phosphatidylglycerophosphate (PGP). Sixth, phosphatidylglycerophosphatase and protein-tyrosine phosphatase dephosphorylates PGP to form phosphatidylglycerol (PG). Last, cardiolipin synthase catalyzes the synthesis of cardiolipin by transferring a phosphatidyl group from a second CDP-diacylglycerol to PG. It requires a divalent metal cation cofactor.

References
PMID 16678169, PMID 21173190, PMID 22409430, PMID 16460752, PMID 24549054, PMID 7772607, PMID 14702039, PMID 17974005